Unassigned in Bacteroides cellulosilyticus WH2
Subsystem of AGORA2 Bacteroides cellulosilyticus WH2, a genome-scale metabolic model of Bacteroides cellulosilyticus WH2, version 2.01. It holds 4 reactions and 7 genes.

1. Oxaloacetate Decarboxylase, EC 1.1.1.38, 1.1.1.40, 4.1.1.-, 4.1.1.3
   H+ + Oxaloacetate → CO2 + Pyruvate  (cytosol)
   Genes: BWH2_RS0118400 or (BWH2_RS0118405 or BWH2_RS0123860) or (BWH2_RS0118410 or BWH2_RS0104445)

2. ATP:(R)-Glycerate 3-Phosphotransferase Ec:2.7.1.31
   ATP + D-glycerate → 3-Phospho-D-glycerate + ADP + H+  (cytosol)
   Genes: BWH2_RS0123745

3. Isocitrate:NADP+ Oxidoreductase (Decarboxylating) Ec:1.1.1.42
   Isocitrate + NADP+ ⇌ oxalatosuccinate(3-) + H+ + NADPH  (cytosol)
   Genes: BWH2_RS0126350

4. Oxalosuccinate:NADP+ Oxidoreductase (Decarboxylating) Ec:1.1.1.42
   oxalatosuccinate(3-) + H+ → 2-Oxoglutarate + CO2  (cytosol)
   Genes: BWH2_RS0126350

Genes: BWH2_RS0118400, BWH2_RS0118405, BWH2_RS0123860, BWH2_RS0118410, BWH2_RS0104445, BWH2_RS0126350, BWH2_RS0123745